One subsystem of AGORA2 Salmonella enterica subsp enterica serovar Newport str JS09102, a genome-scale metabolic model of Salmonella enterica subsp enterica serovar Newport str JS09102, version 2.01: 85 reactions and 71 genes.

1. 2,3-Cyclic UMP 3-nucleotidohydrolase, EC 3.1.4.16
   2,3-cyclic UMP(1-) + H2O -> 3-UMP(2-) + H+  (cytosol)
   Genes: WP_000589388.1 or G209_RS36875 or G209_RS51720
   MetaNetX MNXR34

2. 2,3-Cyclic CMP 3-nucleotidohydrolase, EC 3.1.4.16
   2,3-Cyclic CMP + H2O -> 3-cmp + H+  (cytosol)
   Genes: G209_RS51720 or G209_RS36875 or WP_000589388.1
   MetaNetX MNXR35

3. 2,3-Cyclic AMP 3-nucleotidohydrolase, EC 3.1.4.16
   2,3-Cyclic AMP + H2O -> 3-AMP(2-) + H+  (cytosol)
   Genes: WP_000589388.1 or G209_RS36875 or G209_RS51720
   MetaNetX MNXR36

4. 2,3-Cyclic GMP 3-nucleotidohydrolase, EC 3.1.4.16
   2,3-Cyclic GMP + H2O -> 3-GMP + H+  (cytosol)
   Genes: WP_000589388.1 or G209_RS36875 or G209_RS51720
   MetaNetX MNXR37

5. Adenylate Kinase, EC 2.7.4.3
   AMP + ATP <-> 2 ADP  (cytosol)
   Genes: 1275976.3.3363_17.peg
   Rhea 12976; KEGG R00127; MetaNetX MNXR95450

6. Adentylate Kinase (GTP), EC 2.7.4.10, 2.7.4.4
   AMP + GTP <-> ADP + GDP  (cytosol)
   Genes: 1275976.3.3363_17.peg
   MetaNetX MNXR95452

7. Adenylate Cyclase, EC 4.6.1.1
   ATP -> 3,5-cyclic AMP(1-) + Diphosphate  (cytosol)
   Genes: (G209_RS46815 or WP_000281718.1 or G209_RS34150) or (G209_RS34150 or WP_000281718.1 or G209_RS46815)
   Rhea 15392; KEGG R00089; MetaNetX MNXR95444

8. 3, 5-Cyclic-Nucleotide Phosphodiesterase, EC 3.1.4.17, 3.1.4.53
   3,5-cyclic AMP(1-) + H2O -> AMP + H+  (cytosol)
   Genes: G209_RS34245
   Rhea 25280; KEGG R00191; MetaNetX MNXR95886

9. ADPribose Diphosphatase, EC 3.6.1.13
   ADPribose + H2O -> AMP + 2 H+ + alpha-D-Ribose 5-phosphate  (cytosol)
   Genes: G209_RS34235
   MetaNetX MNXR95480

10. AMP nucleosidase, EC 3.2.2.4
   AMP + H2O -> Adenine + alpha-D-Ribose 5-phosphate  (cytosol)
   Genes: G209_RS32415 or WP_000428191.1
   MetaNetX MNXR68363

11. Purine-Nucleoside Phosphorylase (Adenosine), EC 2.4.2.1
   Adenosine + phosphate <-> Adenine + alpha-D-Ribose 1-phosphate  (cytosol)
   Genes: G209_RS37840 or G209_RS49585 or (WP_000224870.1 or WP_001119750.1)
   Rhea 27645; KEGG R01561; MetaNetX MNXR103343

12. Purine-Nucleoside Phosphorylase (Xanthosine), EC 2.4.2.-, 2.4.2.1
   phosphate + xanthosine <-> alpha-D-Ribose 1-phosphate + Xanthine  (cytosol)
   Genes: G209_RS37840 or G209_RS49585 or (WP_000224870.1 or WP_001119750.1)
   Rhea 27641; KEGG R02297; MetaNetX MNXR103349

13. Ap4A hydrolase, EC 3.6.1.41
   P(1),P(4)-bis(5-adenosyl) tetraphosphate(4-) + H2O -> 2 ADP + 2 H+  (cytosol)
   Genes: G209_RS39920
   MetaNetX MNXR734

14. 3, 5-Bisphosphate Nucleotidase, EC 3.1.3.7, 3.1.3.97
   H2O + adenosine 3,5-bismonophosphate(4-) -> AMP + phosphate  (cytosol)
   Genes: G209_RS36880 or WP_001241923.1
   Rhea 10043; KEGG R00188; MetaNetX MNXR96321

15. 3,5-Cyclic-nucleotide 5-nucleotidohydrolase
   3,5-Cyclic nucleotide + H2O <-> Nucleoside 5-phosphate  (cytosol)
   Genes: G209_RS34245

16. ATPcytidine 5-Phosphotransferase, EC 2.7.1.213, 2.7.1.48
   ATP + Cytidine -> ADP + CMP + H+  (cytosol)
   Genes: G209_RS32975 or WP_000132082.1 or (G209_RS35280 or WP_000806780.1)
   Rhea 24677; KEGG R00513; MetaNetX MNXR97041

17. cytidine kinase (GTP), EC 2.7.1.213, 2.7.1.48
   Cytidine + GTP -> CMP + GDP + H+  (cytosol)
   Genes: G209_RS32975 or WP_000132082.1 or (G209_RS35280 or WP_000806780.1)
   Rhea 28165; KEGG R00517; MetaNetX MNXR97042

18. Cytidylate Kinase (CMP), EC 2.7.4.14, 2.7.4.25
   ATP + CMP <-> ADP + CDP  (cytosol)
   Genes: WP_000125007.1 or G209_RS27340
   Rhea 11603; KEGG R00512; MetaNetX MNXR97047

19. adenylate kinase (CTP)
   AMP + CTP <-> ADP + CDP  (cytosol)
   Genes: 1275976.3.3363_17.peg

20. Nucleoside-Diphosphate Kinase (ATP:CDP), EC 2.7.4.6
   ATP + CDP <-> ADP + CTP  (cytosol)
   Genes: G209_RS41235 or WP_000963846.1
   Rhea 25240; KEGG R00570; MetaNetX MNXR101936

21. dCTP deaminase, EC 3.5.4.13
   CTP + H2O + H+ -> Ammonium + UTP  (cytosol)
   Genes: WP_001234783.1 or G209_RS32970
   MetaNetX MNXR82167

22. CTP Synthase (NH3), EC 6.3.4.2
   ATP + Ammonium + UTP -> ADP + CTP + 2 H+ + phosphate  (cytosol)
   Genes: G209_RS35400 or (G209_RS33525 or WP_000207657.1)
   Rhea 16600; KEGG R00571; MetaNetX MNXR96944

23. ribonucleoside-triphosphate reductase (CTP), EC 1.17.4.2
   CTP + Reduced thioredoxin -> dCTP + H2O + Oxidized thioredoxin  (cytosol)
   Genes: G209_RS37020
   KEGG R02022; MetaNetX MNXR104076

24. adenylate kinase (dCTP)
   AMP + dCTP <-> ADP + dCDP  (cytosol)
   Genes: 1275976.3.3363_17.peg

25. Cytidylate Kinase (dCMP), EC 2.7.4.13, 2.7.4.14, 2.7.4.25
   ATP + dCMP <-> ADP + dCDP  (cytosol)
   Genes: G209_RS27340 or WP_000125007.1
   Rhea 25097; KEGG R01665; MetaNetX MNXR97053

26. Nucleoside-Diphosphate Kinase (ATP:dCDP), EC 2.7.4.6
   ATP + dCDP <-> ADP + dCTP  (cytosol)
   Genes: G209_RS41235 or WP_000963846.1
   Rhea 27681; KEGG R02326; MetaNetX MNXR101939

27. dCTP deaminase, EC 3.5.4.13
   dCTP + H2O + H+ -> dUTP + Ammonium  (cytosol)
   Genes: G209_RS32970 or WP_001234783.1
   Rhea 22683; KEGG R02325; MetaNetX MNXR97201

28. adenylate kinase (dUTP)
   AMP + dUTP <-> ADP + dUDP  (cytosol)
   Genes: 1275976.3.3363_17.peg

29. Nucleoside-Diphosphate Kinase (ATP:dUDP), EC 2.7.4.6
   ATP + dUDP <-> ADP + dUTP  (cytosol)
   Genes: G209_RS41235 or WP_000963846.1
   Rhea 28585; KEGG R02331; MetaNetX MNXR101938

30. ATP:dUMP Phosphotransferase, EC 3.2.1.18
   ATP + dUMP <-> ADP + dUDP  (cytosol)
   Genes: G209_RS39685 or WP_000046966.1
   MetaNetX MNXR70065

31. UTPcytidine 5-phosphotransferase, EC 2.7.1.48
   Cytidine + UTP -> CMP + H+ + UDP  (cytosol)
   Genes: G209_RS32975 or WP_000132082.1 or (G209_RS35280 or WP_000806780.1)
   MetaNetX MNXR73672

32. Nucleoside-Diphosphate Kinase (ATP:UDP), EC 2.7.4.6
   ATP + UDP <-> ADP + UTP  (cytosol)
   Genes: 1275976.3.3164_16.peg
   Rhea 25101; KEGG R00156; MetaNetX MNXR101935

33. ribonucleoside-triphosphate reductase (UTP), EC 1.17.4.2
   Reduced thioredoxin + UTP -> dUTP + H2O + Oxidized thioredoxin  (cytosol)
   Genes: G209_RS37020
   KEGG R02023; MetaNetX MNXR104079

34. Uridine triphosphate:AMP phosphotransferase, EC 2.7.4.10
   AMP + UTP <-> ADP + UDP  (cytosol)
   Genes: 1275976.3.3363_17.peg
   MetaNetX MNXR73615

35. Ribonucleoside-Diphosphate Reductase (CDP), EC 1.17.4.1
   CDP + Reduced thioredoxin -> dCDP + H2O + Oxidized thioredoxin  (cytosol)
   Genes: G209_RS43080 or (G209_RS36125 and G209_RS36135 and G209_RS36130) or G209_RS43085
   KEGG R02024; MetaNetX MNXR104064

36. Deoxyguanylate Kinase (dGMP:ATP), EC 2.7.4.12, 2.7.4.13, 2.7.4.8
   ATP + dGMP <-> ADP + dGDP  (cytosol)
   Genes: (G209_RS39685 or WP_000046966.1) or (G209_RS39685 or WP_000046966.1)
   Rhea 12700; KEGG R02090; MetaNetX MNXR97320

37. adenylate kinase (dGTP)
   AMP + dGTP <-> ADP + dGDP  (cytosol)
   Genes: 1275976.3.3363_17.peg

38. Nucleoside-Diphosphate Kinase (ATP:dGDP), EC 2.7.4.6
   ATP + dGDP <-> ADP + dGTP  (cytosol)
   Genes: G209_RS41235 or WP_000963846.1
   Rhea 27693; KEGG R01857; MetaNetX MNXR96118

39. Nucleoside triphosphate tripolyhydrolase, EC 3.1.5.1
   dGTP + H2O -> Deoxyguanosine + triphosphate(5-)  (cytosol)
   Genes: WP_000146457.1
   MetaNetX MNXR69563

40. adenylate kinase (Inorganic triphosphate), EC 2.7.4.3
   AMP + triphosphate(5-) <-> ADP + Diphosphate  (cytosol)
   Genes: WP_001220237.1 or G209_RS42125 or G209_RS52010
   MetaNetX MNXR480

41. Deoxyuridine Kinase (ATP:Deoxyuridine), EC 2.7.1.145, 2.7.1.21
   ATP + Deoxyuridine -> ADP + dUMP + H+  (cytosol)
   Genes: (G209_RS30835 or WP_000068097.1) or WP_001173663.1
   Rhea 28209; KEGG R02099; MetaNetX MNXR97817

42. Thymidylate Synthase, EC 2.1.1.45
   dUMP + 5,10-Methylenetetrahydrofolate -> 7,8-Dihydrofolate + dTMP  (cytosol)
   Genes: 1275976.3.1867_20.peg
   KEGG R02101; MetaNetX MNXR104889

43. DTMP Kinase, EC 2.7.4.12, 2.7.4.13, 2.7.4.9
   ATP + dTMP -> ADP + dTDP  (cytosol)
   Genes: G209_RS28170 or WP_000535396.1
   Rhea 13520; KEGG R02094; MetaNetX MNXR97804

44. adenylate kinase (dTTP)
   AMP + dTTP <-> ADP + dTDP  (cytosol)
   Genes: 1275976.3.3363_17.peg

45. Nucleoside-Diphosphate Kinase (ATP:dTDP), EC 2.7.4.6
   ATP + dTDP <-> ADP + dTTP  (cytosol)
   Genes: G209_RS41235 or WP_000963846.1
   Rhea 27685; KEGG R02093; MetaNetX MNXR101937

46. Deoxyuridine Phosphorylase, EC 2.4.2.1, 2.4.2.2, 2.4.2.3, 2.4.2.4
   Deoxyuridine + phosphate <-> 2-Deoxy-D-ribose 1-phosphate + uracil  (cytosol)
   Genes: G209_RS37840 or (WP_000224870.1 or WP_001119750.1)
   Rhea 22827; KEGG R02484; MetaNetX MNXR97818

47. guanosine-5-triphosphate,3-diphosphate diphosphatase, EC 3.6.1.40
   Guanosine 3-diphosphate 5-triphosphate + H2O -> H+ + phosphate + Guanosine 3,5-bis(diphosphate)  (cytosol)
   Genes: G209_RS46690 or WP_001089450.1
   MetaNetX MNXR69191

48. guanosine-3,5-bis(diphosphate) 3-diphosphatase, EC 3.1.7.2
   H2O + Guanosine 3,5-bis(diphosphate) -> GDP + Diphosphate  (cytosol)
   Genes: G209_RS35380 or G209_RS39695
   MetaNetX MNXR69771

49. Inosine hydrolase, EC 3.2.2.8
   H2O + Inosine -> Hypoxanthine + D-ribose  (cytosol)
   Genes: G209_RS38240
   MetaNetX MNXR69281

50. Nucleoside-Diphosphate Kinase (ATP:GDP), EC 2.7.4.6
   ATP + GDP <-> ADP + GTP  (cytosol)
   Genes: G209_RS41235 or WP_000963846.1
   Rhea 27689; KEGG R00330; MetaNetX MNXR96119

51. Nucleoside-Diphosphate Kinase (ATP:DIDP), EC 2.7.4.6
   ATP + dIDP <-> ADP + dITP(4-)  (cytosol)
   Genes: WP_000963846.1
   Rhea 30942; KEGG R03530; MetaNetX MNXR101934

52. ATP:nucleoside-phosphate phosphotransferase
   ATP + Nucleoside phosphate <-> ADP + Nucleoside diphosphate  (cytosol)
   Genes: WP_000046966.1 or G209_RS39685

53. 5-Nucleotidase (dAMP), EC 3.1.3.5, 3.1.3.89
   dAMP(2-) + H2O -> 2-deoxyadenosine + phosphate  (cytosol)
   Genes: G209_RS42155 or G209_RS38150 or G209_RS47715
   Rhea 29374; KEGG R02088; MetaNetX MNXR102036

54. Deoxyadenosine Deaminase, EC 3.5.4.4
   2-deoxyadenosine + H2O + H+ -> Deoxyinosine + Ammonium  (cytosol)
   Genes: WP_000565571.1 or G209_RS29450
   Rhea 28193; KEGG R02556; MetaNetX MNXR97076

55. 5-Nucleotidase (AMP), EC 3.1.3.5
   AMP + H2O -> Adenosine + phosphate  (cytosol)
   Genes: G209_RS47715 or G209_RS38150 or G209_RS42155
   Rhea 29378; KEGG R00183; MetaNetX MNXR102037

56. Adenosine Kinase, EC 2.7.1.20, 2.7.1.74
   Adenosine + ATP -> ADP + AMP + H+  (cytosol)
   Genes: G209_RS40200 or WP_001270913.1
   Rhea 20827; KEGG R00185; MetaNetX MNXR95456

57. 5-Nucleotidase (dGMP), EC 3.1.3.5, 3.1.3.89
   dGMP + H2O -> Deoxyguanosine + phosphate  (cytosol)
   Genes: G209_RS47715 or G209_RS42155 or G209_RS38150
   Rhea 29382; KEGG R01968; MetaNetX MNXR102038

58. 3, 5-Cyclic-Nucleotide Phosphodiesterase, EC 3.1.4.17, 3.1.4.35
   3,5-cyclic GMP(1-) + H2O -> GMP + H+  (cytosol)
   Genes: G209_RS34245
   Rhea 16960; KEGG R01234; MetaNetX MNXR100078

59. Guanylate Kinase (GMP:ATP), EC 2.7.4.8
   ATP + GMP <-> ADP + GDP  (cytosol)
   Genes: (WP_000046966.1 or G209_RS39685) or (WP_000046966.1 or G209_RS39685)
   Rhea 20783; KEGG R00332; MetaNetX MNXR100144

60. guanylate kinase (GMPdATP), EC 2.7.4.8
   dATP + GMP <-> dADP + GDP  (cytosol)
   Genes: WP_000046966.1 or G209_RS39685
   MetaNetX MNXR69139

61. adenylate kinase (dATP)
   AMP + dATP <-> ADP + dADP  (cytosol)
   Genes: 1275976.3.3363_17.peg

62. Nucleoside-Diphosphate Kinase (ATP:dADP), EC 2.7.4.6
   ATP + dADP <-> ADP + dATP  (cytosol)
   Genes: G209_RS41235 or WP_000963846.1
   Rhea 27677; KEGG R01137; MetaNetX MNXR101940

63. ATP:AMP Phosphotransferase Ec:2.7.4.11
   ATP + dAMP(2-) <-> ADP + dADP  (cytosol)
   Genes: WP_001220237.1 or G209_RS42125 or G209_RS52010
   MetaNetX MNXR68634

64. GMP Reductase, EC 1.7.1.7
   GMP + 2 H+ + NADPH -> IMP + NADP+ + Ammonium  (cytosol)
   Genes: 1275976.3.2943.peg
   Rhea 17188; KEGG R01134; MetaNetX MNXR100382

65. Adenylosuccinate Synthase, EC 6.3.4.4
   L-aspartate + GTP + IMP -> N6-(1,2-Dicarboxyethyl)-AMP + GDP + 2 H+ + phosphate  (cytosol)
   Genes: 1275976.3.2192.peg
   Rhea 15756; KEGG R01135; MetaNetX MNXR95495

66. IMP Dehydrogenase, EC 1.1.1.205
   H2O + IMP + NAD+ -> H+ + NADH + Xanthosine 5-phosphate  (cytosol)
   Genes: 1275976.3.3145_19.peg
   Rhea 11711; KEGG R01130; MetaNetX MNXR100830

67. GMP Synthase, EC 6.3.5.2
   ATP + L-glutamine + H2O + Xanthosine 5-phosphate -> AMP + L-glutamate + GMP + 2 H+ + Diphosphate  (cytosol)
   Genes: 1275976.3.3146_17.peg
   Rhea 11683; KEGG R01231; MetaNetX MNXR100384

68. 5-Nucleotidase (GMP), EC 3.1.3.5
   GMP + H2O -> Guanosine + phosphate  (cytosol)
   Genes: G209_RS47715 or G209_RS42155 or G209_RS38150
   Rhea 27717; KEGG R01227; MetaNetX MNXR100381

69. Guanosine ribohydrolase, EC 3.2.2.1
   Guanosine + H2O -> Guanine + D-ribose  (cytosol)
   Genes: G209_RS38240
   MetaNetX MNXR69180

70. guanosine kinase, EC 2.7.1.73
   ATP + Guanosine -> ADP + GMP + H+  (cytosol)
   Genes: G209_RS42140
   MetaNetX MNXR2817

71. Guanosine Aminohydrolase, EC 3.5.4.15
   Guanosine + H2O + H+ <-> Ammonium + xanthosine  (cytosol)
   Genes: G209_RS32750
   KEGG R02145; MetaNetX MNXR105466

72. Xanthosine hydrolase, EC 3.2.2.8
   H2O + xanthosine -> D-ribose + Xanthine  (cytosol)
   Genes: G209_RS38240
   MetaNetX MNXR70077

73. 5-Nucleotidase (XMP), EC 3.1.3.5
   H2O + Xanthosine 5-phosphate -> phosphate + xanthosine  (cytosol)
   Genes: G209_RS47715 or G209_RS42155 or G209_RS38150
   Rhea 28533; KEGG R02719; MetaNetX MNXR102029

74. Ribonucleoside-Diphosphate Reductase (ADP), EC 1.17.4.1
   ADP + Reduced thioredoxin -> dADP + H2O + Oxidized thioredoxin  (cytosol)
   Genes: G209_RS43080 or (G209_RS36125 and G209_RS36135 and G209_RS36130) or G209_RS43085
   KEGG R02017; MetaNetX MNXR104060

75. Ribonucleoside-Diphosphate Reductase (GDP), EC 1.17.4.1
   GDP + Reduced thioredoxin -> dGDP + H2O + Oxidized thioredoxin  (cytosol)
   Genes: G209_RS43080 or (G209_RS36125 and G209_RS36135 and G209_RS36130) or G209_RS43085
   KEGG R02019; MetaNetX MNXR104062

76. Ribonucleoside-Diphosphate Reductase (UDP), EC 1.17.4.1
   Reduced thioredoxin + UDP -> dUDP + H2O + Oxidized thioredoxin  (cytosol)
   Genes: G209_RS43080 or (G209_RS36130 and G209_RS36135 and G209_RS36125) or G209_RS43085
   KEGG R02018; MetaNetX MNXR104066

77. ribonucleoside-triphosphate reductase (ATP), EC 1.17.4.2
   ATP + Reduced thioredoxin -> dATP + H2O + Oxidized thioredoxin  (cytosol)
   Genes: G209_RS37020
   KEGG R02014; MetaNetX MNXR104070

78. ribonucleoside-triphosphate reductase (GTP), EC 1.17.4.2
   GTP + Reduced thioredoxin -> dGTP + H2O + Oxidized thioredoxin  (cytosol)
   Genes: G209_RS37020
   KEGG R02020; MetaNetX MNXR104073

79. Sulfate Adenylyltransferase, EC 2.7.7.4
   ATP + H+ + sulfate -> 5-adenylyl sulfate(2-) + Diphosphate  (cytosol)
   Genes: 1275976.3.1943_10.peg or 1275976.3.1944_9.peg
   KEGG R00529; MetaNetX MNXR104240

80. Adenylyl-Sulfate Kinase, EC 2.7.1.25
   5-adenylyl sulfate(2-) + ATP -> ADP + H+ + Phosphoadenosine phosphosulfate  (cytosol)
   Genes: 1275976.3.1945.peg
   Rhea 24155; KEGG R00509; MetaNetX MNXR95159

81. 3, 5-Bisphosphate Nucleotidase (Paps), EC 3.1.3.7
   H2O + Phosphoadenosine phosphosulfate -> 5-adenylyl sulfate(2-) + phosphate  (cytosol)
   Genes: WP_001241923.1
   KEGG R00508; MetaNetX MNXR96322

82. Thymidine Kinase (ATP:Thymidine), EC 2.7.1.145, 2.7.1.21
   ATP + Thymidine -> ADP + dTMP + H+  (cytosol)
   Genes: (WP_000068097.1 or G209_RS30835) or WP_001173663.1
   KEGG R01567; MetaNetX MNXR104885

83. UMP Kinase, EC 2.7.4.14, 2.7.4.22, 2.7.4.4
   ATP + UMP <-> ADP + UDP  (cytosol)
   Genes: (G209_RS52010 or G209_RS42125 or WP_001220237.1) or (G209_RS39685 or WP_000046966.1)
   KEGG R00158; MetaNetX MNXR105118

84. ITPcytidine 5-phosphotransferase, EC 2.7.4.14
   Cytidine + ITP(3-) -> CMP + H+ + IDP(3-)  (cytosol)
   Genes: (G209_RS27340 or WP_000125007.1) or (G209_RS35280 or WP_000806780.1)
   MetaNetX MNXR73711

85. Nucleoside-Diphosphate Kinase (ATP:IDP), EC 2.7.4.6
   ATP + IDP(3-) <-> ADP + ITP(3-)  (cytosol)
   Genes: G209_RS41235 or WP_000963846.1
   Rhea 30350; KEGG R00722; MetaNetX MNXR101941

Subsystem: Nucleotide interconversion